One subsystem of 459_or_mb1_mdr_rdr_dp_mb2_lib_bz_fix (JorgeAEP/JorgeEspejel_MasterThesis), a genome-scale metabolic model of an organism or community that the file does not name: 3 reactions and 2 genes.
The model file names no subsystems; reactions are grouped by the subsystem or pathway that their identifiers have in BiGG, VMH, KEGG or MetaCyc, so a group may be only a fragment of its pathway.

1. Myo Inositol 1 phosphate synthase, EC 5.5.1.4
   D-Glucose 6-phosphate -> 1D-myo-Inositol 1-phosphate  (cytosol)
   Genes: FOINLA_06335

2. 1D-myo-inositol-3-phosphate lyase (isomerizing), EC 5.5.1.4
   D-Glucose 6-phosphate <-> 1D-myo-Inositol 3-phosphate  (cytosol)

3. 1D-myo-Inositol 3-phosphate phosphohydrolase, EC 3.1.3.25
   H2O + 1D-myo-Inositol 3-phosphate -> Myo-Inositol + Phosphate  (cytosol)
   Genes: FOINLA_06226

Genes: FOINLA_06335, FOINLA_06226

Subsystem: Inositol phosphate metabolism